Lactobacillus salivarius strain 866_LSAL (Tjmoutinho/Lactobacillus): D-Glutamine and D-glutamate metabolism
Organism: Ligilactobacillus salivarius
3 reactions and 3 genes.
The model file names no subsystems; reactions are grouped by the subsystem or pathway that their identifiers have in BiGG, VMH, KEGG or MetaCyc, so a group may be only a fragment of its pathway.

reaction | equation | compartment | EC | gene rule | PMID
glutamate racemase | L-Glutamate ⇌ D-Glutamate | cytosol | 5.1.1.3 | 1624_._27_._peg_._1013 or 1624_._27_._peg_._990 | -
UDP-N-acetylmuramoyl-L-alanine:D-glutamate ligase(ADP-forming) | ATP + D-Glutamate + UDP-N-acetylmuramoyl-L-alanine → ADP + Phosphate + H+ + UDP-N-acetylmuramoyl-L-alanyl-D-glutamate | cytosol | 6.3.2.9 | 1624_._27_._peg_._35 | -
UDP-N-acetylmuramate:L-alanine ligase (ADP-forming) | ATP + L-Alanine + UDP-MurNAc → ADP + Phosphate + H+ + UDP-N-acetylmuramoyl-L-alanine | cytosol | 6.3.2.8 | - | -

Genes: 1624_._27_._peg_._35, 1624_._27_._peg_._1013, 1624_._27_._peg_._990